One subsystem of AGORA2 Streptococcus agalactiae GB00914, a genome-scale metabolic model of Streptococcus agalactiae GB00914, version 2.01: 7 reactions and 14 genes.

reaction | equation | compartment | EC | gene rule | PMID
(2E,6E)-farnesyl-diphosphate diphosphate-lyase(alpha-farnesene-forming) | Farnesyl diphosphate ⇌ alpha-Farnesene + Diphosphate | cytosol | - | SAG0357_RS111115 or WP_001269904.1 | -
Hydroxymethylglutaryl CoA reductase (ir) | 2 H+ + Hydroxymethylglutaryl-CoA + 2 NADH → CoA + (R)-mevalonate + 2 NAD+ | cytosol | 1.1.1.88 | SAG0357_RS110805 | -
Mevalonate Kinase (ATP) Cytosol | ATP + (R)-mevalonate → (R)-5-phosphonatomevalonate(3-) + ADP + H+ | cytosol | - | (SAG0357_RS110850 or WP_000659719.1) or (WP_000164273.1 or SAG0357_RS119290) | -
Phosphomevalonate Kinase, Cytosol | (R)-5-phosphonatomevalonate(3-) + ATP → (R)-5-Diphosphomevalonate + ADP | cytosol | - | WP_000241520.1 or SAG0357_RS110840 | -
Diphosphomevalonate Decarboxylase, Cytosol | (R)-5-Diphosphomevalonate + ATP → ADP + CO2 + Isopentenyl diphosphate + phosphate | cytosol | - | WP_000348826.1 or SAG0357_RS110845 | -
Isopentenyl-Diphosphate D-Isomerase | Isopentenyl diphosphate ⇌ Dimethylallyl diphosphate | cytosol | 5.3.3.2 | SAG0357_RS110835 | -
Hydroxymethylglutaryl CoA synthase | CoA + H+ + Hydroxymethylglutaryl-CoA ⇌ Acetoacetyl-CoA + Acetyl-CoA + H2O | cytosol | 2.3.3.10 | WP_001244949.1 or SAG0357_RS110800 | -

Subsystem: Squalene and cholesterol synthesis